starch biosynthesis in an organism or community that the file does not name
Subsystem of C_difficile_630 (cumbof/muODE), a genome-scale metabolic model of an organism or community that the file does not name. It holds 14 reactions and 7 genes.

1. ATP:alpha-D-glucose-1-phosphate adenylyltransferase, EC 2.7.7.27
   ATP + Glucose-1-phosphate <-> PPi + ADPglucose  (cytosol)
   Genes: NC_009089_1_898

2. glycogen synthase (ADPGlc), EC 2.4.1.21
   ADPglucose + glycogen(n-1) -> ADP + Glycogen  (cytosol)
   Genes: NC_009089_1_900

3. 1,4-alpha-glucan branching enzyme, EC 2.4.1.18
   Amylose <-> Glycogen  (cytosol)
   Genes: NC_009089_1_2619

4. alpha-D-Glucose 1-phosphate 1,6-phosphomutase, EC 5.4.2.2
   Glucose-1-phosphate <-> D-glucose-6-phosphate  (cytosol)
   Genes: NC_009089_1_1624 or NC_009089_1_2876

5. D-glucose-6-phosphate aldose-ketose-isomerase, EC 5.3.1.9
   D-glucose-6-phosphate <-> D-fructose-6-phosphate  (cytosol)
   Genes: NC_009089_1_3407

6. beta-D-Glucose 6-phosphate ketol-isomerase, EC 5.3.1.9
   beta-D-Glucose 6-phosphate <-> D-fructose-6-phosphate  (cytosol)
   Genes: NC_009089_1_3407

7. alpha-D-Glucose 6-phosphate ketol-isomerase, EC 5.3.1.9
   D-glucose-6-phosphate <-> beta-D-Glucose 6-phosphate  (cytosol)
   Genes: NC_009089_1_3407

8. alpha-D-glucose 1,6-phosphomutase, EC 5.4.2.2
   Glucose-1-phosphate <-> beta-D-Glucose 6-phosphate  (cytosol)
   Genes: NC_009089_1_1624 or NC_009089_1_2876

9. D-Ribose 1,5-phosphomutase, EC 5.4.2.7
   Ribose 1-phosphate <-> ribose-5-phosphate  (cytosol)
   Genes: NC_009089_1_1255 or NC_009089_1_1624 or NC_009089_1_2876

10. alpha-D-Hexose 1-phosphate 1,6-phosphomutase, EC 5.4.2.2
   alpha-D-Hexose 1-phosphate <-> alpha-D-Hexose 6-phosphate  (cytosol)
   Genes: NC_009089_1_1624 or NC_009089_1_2876

11. 1,4-alpha-glucan branching enzyme (glycogen -> bglycogen), EC 2.4.1.18
   branching glycogen -> Glycogen  (cytosol)
   Genes: NC_009089_1_2619

12. D-Ribose 1,5-phosphomutase, EC 5.4.2.7
   Ribose 1-phosphate <-> alpha-D-Ribose 5-phosphate  (cytosol)
   Genes: NC_009089_1_1255 or NC_009089_1_1624 or NC_009089_1_2876

13. alpha-D-Glucose 6-phosphate ketol-isomerase, EC 5.3.1.9
   6-O-phosphonato-alpha-D-glucopyranose <-> 6-O-phosphonato-beta-D-fructofuranose  (cytosol)
   Genes: NC_009089_1_3407

14. rxn90051_c0, EC 2.4.1.21
   H2O + 4 ATP + 4 Glucose-1-phosphate -> 4 PPi + 4 ADP + glycogen(n-1)  (cytosol)
   Genes: NC_009089_1_900

Genes: NC_009089_1_3407, NC_009089_1_898, NC_009089_1_1624, NC_009089_1_2876, NC_009089_1_1255, NC_009089_1_2619, NC_009089_1_900